Fatty acid metabolism - Cereibacter azotoformans
KEGG pathway cazt01212
Organism: Cereibacter azotoformans (Prokaryotes > Bacteria > Alphaproteobacteria > Cereibacter)
Derived from the reference map by orthology, which does not show that the pathway is active here.
Class: Pathway map

Fatty acid biosynthesis, elongation (module M00083, complete in this genome):
(1) Acetyl-[acyl-carrier protein] + Malonyl-[acyl-carrier protein] => Acetoacetyl-[acp]. Acetyl-[acyl-carrier protein] + Malonyl-[acyl-carrier protein] <=> Acetoacetyl-[acp] + CO2 + Acyl-carrier protein (R04355, EC 2.3.1.179, 2.3.1.41). Catalysed by 3-oxoacyl-[acyl-carrier-protein] synthase I: fabB (LV780_15995); 3-oxoacyl-[acyl-carrier-protein] synthase II: fabF (LV780_05000).
(2) Acetoacetyl-[acp] => (3R)-3-Hydroxybutanoyl-[acyl-carrier protein]. (3R)-3-Hydroxybutanoyl-[acyl-carrier protein] + NADP+ <=> Acetoacetyl-[acp] + NADPH + H+ (R04533, EC 1.1.1.100). Catalysed by 3-oxoacyl-[acyl-carrier protein] reductase: fabG (LV780_04990), LV780_08815, LV780_09180, LV780_16200.
(3) (3R)-3-Hydroxybutanoyl-[acyl-carrier protein] => But-2-enoyl-[acyl-carrier protein]. (3R)-3-Hydroxybutanoyl-[acyl-carrier protein] <=> But-2-enoyl-[acyl-carrier protein] + H2O (R04428, EC 4.2.1.59). Catalysed by 3-hydroxyacyl-[acyl-carrier protein] dehydratase / trans-2-decenoyl-[acyl-carrier protein] isomerase: fabA (LV780_15990); 3-hydroxyacyl-[acyl-carrier-protein] dehydratase: fabZ (LV780_09625).
(4) But-2-enoyl-[acyl-carrier protein] => Butyryl-[acp]. Butyryl-[acp] + NAD+ <=> But-2-enoyl-[acyl-carrier protein] + NADH + H+ (R04429, EC 1.3.1.9). Catalysed by enoyl-[acyl-carrier protein] reductase I: fabI (LV780_04605), fabI (LV780_14570), LV780_16000. Alternatively: Butyryl-[acp] + NADP+ <=> But-2-enoyl-[acyl-carrier protein] + NADPH + H+ (R04430, EC 1.3.1.10). Catalysed by enoyl-[acyl-carrier protein] reductase I: fabI, LV780_16000.
(5) Butyryl-[acp] + Malonyl-[acyl-carrier protein] => 3-Oxohexanoyl-[acp]. Butyryl-[acp] + Malonyl-[acyl-carrier protein] <=> 3-Oxohexanoyl-[acp] + CO2 + Acyl-carrier protein (R04952, EC 2.3.1.179, 2.3.1.41). Catalysed by 3-oxoacyl-[acyl-carrier-protein] synthase I: fabB; 3-oxoacyl-[acyl-carrier-protein] synthase II: fabF.
(6) 3-Oxohexanoyl-[acp] => (3R)-3-Hydroxyhexanoyl-[acyl-carrier protein]. (3R)-3-Hydroxyhexanoyl-[acyl-carrier protein] + NADP+ <=> 3-Oxohexanoyl-[acp] + NADPH + H+ (R04953, EC 1.1.1.100). Catalysed by 3-oxoacyl-[acyl-carrier protein] reductase: fabG, LV780_08815, LV780_09180, LV780_16200.
(7) (3R)-3-Hydroxyhexanoyl-[acyl-carrier protein] => trans-Hex-2-enoyl-[acp]. (3R)-3-Hydroxyhexanoyl-[acyl-carrier protein] <=> trans-Hex-2-enoyl-[acp] + H2O (R04954, EC 4.2.1.59). Catalysed by 3-hydroxyacyl-[acyl-carrier protein] dehydratase / trans-2-decenoyl-[acyl-carrier protein] isomerase: fabA; 3-hydroxyacyl-[acyl-carrier-protein] dehydratase: fabZ.
(8) trans-Hex-2-enoyl-[acp] => Hexanoyl-[acp]. Hexanoyl-[acp] + NAD+ <=> trans-Hex-2-enoyl-[acp] + NADH + H+ (R04955, EC 1.3.1.9). Catalysed by enoyl-[acyl-carrier protein] reductase I: fabI, LV780_16000. Alternatively: Hexanoyl-[acp] + NADP+ <=> trans-Hex-2-enoyl-[acp] + NADPH + H+ (R04956, EC 1.3.1.10). Catalysed by enoyl-[acyl-carrier protein] reductase I: fabI, LV780_16000.
(9) Hexanoyl-[acp] + Malonyl-[acyl-carrier protein] => 3-Oxooctanoyl-[acp]. Hexanoyl-[acp] + Malonyl-[acyl-carrier protein] <=> 3-Oxooctanoyl-[acp] + CO2 + Acyl-carrier protein (R04957, EC 2.3.1.179, 2.3.1.41). Catalysed by 3-oxoacyl-[acyl-carrier-protein] synthase I: fabB; 3-oxoacyl-[acyl-carrier-protein] synthase II: fabF.
(10) 3-Oxooctanoyl-[acp] => (3R)-3-Hydroxyoctanoyl-[acyl-carrier protein]. (3R)-3-Hydroxyoctanoyl-[acyl-carrier protein] + NADP+ <=> 3-Oxooctanoyl-[acp] + NADPH + H+ (R04536, EC 1.1.1.100). Catalysed by 3-oxoacyl-[acyl-carrier protein] reductase: fabG, LV780_08815, LV780_09180, LV780_16200.
(11) (3R)-3-Hydroxyoctanoyl-[acyl-carrier protein] => trans-Oct-2-enoyl-[acp]. (3R)-3-Hydroxyoctanoyl-[acyl-carrier protein] <=> trans-Oct-2-enoyl-[acp] + H2O (R04537, EC 4.2.1.59). Catalysed by 3-hydroxyacyl-[acyl-carrier protein] dehydratase / trans-2-decenoyl-[acyl-carrier protein] isomerase: fabA; 3-hydroxyacyl-[acyl-carrier-protein] dehydratase: fabZ.
(12) trans-Oct-2-enoyl-[acp] => Octanoyl-[acp]. Octanoyl-[acp] + NAD+ <=> trans-Oct-2-enoyl-[acp] + NADH + H+ (R04958, EC 1.3.1.9). Catalysed by enoyl-[acyl-carrier protein] reductase I: fabI, LV780_16000. Alternatively: Octanoyl-[acp] + NADP+ <=> trans-Oct-2-enoyl-[acp] + NADPH + H+ (R04959, EC 1.3.1.10). Catalysed by enoyl-[acyl-carrier protein] reductase I: fabI, LV780_16000.
(13) Octanoyl-[acp] + Malonyl-[acyl-carrier protein] => 3-Oxodecanoyl-[acp]. Octanoyl-[acp] + Malonyl-[acyl-carrier protein] <=> 3-Oxodecanoyl-[acp] + CO2 + Acyl-carrier protein (R04960, EC 2.3.1.179, 2.3.1.41). Catalysed by 3-oxoacyl-[acyl-carrier-protein] synthase I: fabB; 3-oxoacyl-[acyl-carrier-protein] synthase II: fabF.
(14) 3-Oxodecanoyl-[acp] => (3R)-3-Hydroxydecanoyl-[acyl-carrier protein]. (3R)-3-Hydroxydecanoyl-[acyl-carrier protein] + NADP+ <=> 3-Oxodecanoyl-[acp] + NADPH (R04534, EC 1.1.1.100). Catalysed by 3-oxoacyl-[acyl-carrier protein] reductase: fabG, LV780_08815, LV780_09180, LV780_16200.
(15) (3R)-3-Hydroxydecanoyl-[acyl-carrier protein] => trans-Dec-2-enoyl-[acp]. (3R)-3-Hydroxydecanoyl-[acyl-carrier protein] <=> trans-Dec-2-enoyl-[acp] + H2O (R04535, EC 4.2.1.59). Catalysed by 3-hydroxyacyl-[acyl-carrier protein] dehydratase / trans-2-decenoyl-[acyl-carrier protein] isomerase: fabA; 3-hydroxyacyl-[acyl-carrier-protein] dehydratase: fabZ.
(16) trans-Dec-2-enoyl-[acp] => Decanoyl-[acp]. Decanoyl-[acp] + NAD+ <=> trans-Dec-2-enoyl-[acp] + NADH + H+ (R04961, EC 1.3.1.9). Catalysed by enoyl-[acyl-carrier protein] reductase I: fabI, LV780_16000. Alternatively: Decanoyl-[acp] + NADP+ <=> trans-Dec-2-enoyl-[acp] + NADPH + H+ (R04962, EC 1.3.1.10). Catalysed by enoyl-[acyl-carrier protein] reductase I: fabI, LV780_16000.
(17) Decanoyl-[acp] + Malonyl-[acyl-carrier protein] => 3-Oxododecanoyl-[acp]. Decanoyl-[acp] + Malonyl-[acyl-carrier protein] <=> 3-Oxododecanoyl-[acp] + CO2 + Acyl-carrier protein (R04963, EC 2.3.1.179, 2.3.1.41). Catalysed by 3-oxoacyl-[acyl-carrier-protein] synthase I: fabB; 3-oxoacyl-[acyl-carrier-protein] synthase II: fabF.
(18) 3-Oxododecanoyl-[acp] => (3R)-3-Hydroxydodecanoyl-[acyl-carrier protein]. (3R)-3-Hydroxydodecanoyl-[acyl-carrier protein] + NADP+ <=> 3-Oxododecanoyl-[acp] + NADPH + H+ (R04964, EC 1.1.1.100). Catalysed by 3-oxoacyl-[acyl-carrier protein] reductase: fabG, LV780_08815, LV780_09180, LV780_16200.
(19) (3R)-3-Hydroxydodecanoyl-[acyl-carrier protein] => trans-Dodec-2-enoyl-[acp]. (3R)-3-Hydroxydodecanoyl-[acyl-carrier protein] <=> trans-Dodec-2-enoyl-[acp] + H2O (R04965, EC 4.2.1.59). Catalysed by 3-hydroxyacyl-[acyl-carrier protein] dehydratase / trans-2-decenoyl-[acyl-carrier protein] isomerase: fabA; 3-hydroxyacyl-[acyl-carrier-protein] dehydratase: fabZ.
(20) trans-Dodec-2-enoyl-[acp] => Dodecanoyl-[acyl-carrier protein]. Dodecanoyl-[acyl-carrier protein] + NAD+ <=> trans-Dodec-2-enoyl-[acp] + NADH + H+ (R04724, EC 1.3.1.9). Catalysed by enoyl-[acyl-carrier protein] reductase I: fabI, LV780_16000. Alternatively: Dodecanoyl-[acyl-carrier protein] + NADP+ <=> trans-Dodec-2-enoyl-[acp] + NADPH + H+ (R04725, EC 1.3.1.10). Catalysed by enoyl-[acyl-carrier protein] reductase I: fabI, LV780_16000.
(21) Dodecanoyl-[acyl-carrier protein] + Malonyl-[acyl-carrier protein] => 3-Oxotetradecanoyl-[acp]. Dodecanoyl-[acyl-carrier protein] + Malonyl-[acyl-carrier protein] <=> 3-Oxotetradecanoyl-[acp] + CO2 + Acyl-carrier protein (R04726, EC 2.3.1.179, 2.3.1.41). Catalysed by 3-oxoacyl-[acyl-carrier-protein] synthase I: fabB; 3-oxoacyl-[acyl-carrier-protein] synthase II: fabF.
(22) 3-Oxotetradecanoyl-[acp] => (3R)-3-Hydroxytetradecanoyl-[acyl-carrier protein]. (3R)-3-Hydroxytetradecanoyl-[acyl-carrier protein] + NADP+ <=> 3-Oxotetradecanoyl-[acp] + NADPH + H+ (R04566, EC 1.1.1.100). Catalysed by 3-oxoacyl-[acyl-carrier protein] reductase: fabG, LV780_08815, LV780_09180, LV780_16200.
(23) (3R)-3-Hydroxytetradecanoyl-[acyl-carrier protein] => trans-Tetradec-2-enoyl-[acp]. (3R)-3-Hydroxytetradecanoyl-[acyl-carrier protein] <=> trans-Tetradec-2-enoyl-[acp] + H2O (R04568, EC 4.2.1.59). Catalysed by 3-hydroxyacyl-[acyl-carrier protein] dehydratase / trans-2-decenoyl-[acyl-carrier protein] isomerase: fabA; 3-hydroxyacyl-[acyl-carrier-protein] dehydratase: fabZ.
(24) trans-Tetradec-2-enoyl-[acp] => Tetradecanoyl-[acp]. Tetradecanoyl-[acp] + NAD+ <=> trans-Tetradec-2-enoyl-[acp] + NADH + H+ (R04966, EC 1.3.1.9). Catalysed by enoyl-[acyl-carrier protein] reductase I: fabI, LV780_16000. Alternatively: Tetradecanoyl-[acp] + NADP+ <=> trans-Tetradec-2-enoyl-[acp] + NADPH + H+ (R04967, EC 1.3.1.10). Catalysed by enoyl-[acyl-carrier protein] reductase I: fabI, LV780_16000.
(25) Tetradecanoyl-[acp] + Malonyl-[acyl-carrier protein] => 3-Oxohexadecanoyl-[acp]. Tetradecanoyl-[acp] + Malonyl-[acyl-carrier protein] <=> 3-Oxohexadecanoyl-[acp] + CO2 + Acyl-carrier protein (R04968, EC 2.3.1.179, 2.3.1.41). Catalysed by 3-oxoacyl-[acyl-carrier-protein] synthase I: fabB; 3-oxoacyl-[acyl-carrier-protein] synthase II: fabF.
(26) 3-Oxohexadecanoyl-[acp] => (3R)-3-Hydroxypalmitoyl-[acyl-carrier protein]. (3R)-3-Hydroxypalmitoyl-[acyl-carrier protein] + NADP+ <=> 3-Oxohexadecanoyl-[acp] + NADPH + H+ (R04543, EC 1.1.1.100). Catalysed by 3-oxoacyl-[acyl-carrier protein] reductase: fabG, LV780_08815, LV780_09180, LV780_16200.
(27) (3R)-3-Hydroxypalmitoyl-[acyl-carrier protein] => trans-Hexadec-2-enoyl-[acp]. (3R)-3-Hydroxypalmitoyl-[acyl-carrier protein] <=> trans-Hexadec-2-enoyl-[acp] + H2O (R04544, EC 4.2.1.59). Catalysed by 3-hydroxyacyl-[acyl-carrier protein] dehydratase / trans-2-decenoyl-[acyl-carrier protein] isomerase: fabA; 3-hydroxyacyl-[acyl-carrier-protein] dehydratase: fabZ.
(28) trans-Hexadec-2-enoyl-[acp] => Hexadecanoyl-[acp]. Hexadecanoyl-[acp] + NAD+ <=> trans-Hexadec-2-enoyl-[acp] + NADH + H+ (R04969, EC 1.3.1.9). Catalysed by enoyl-[acyl-carrier protein] reductase I: fabI, LV780_16000. Alternatively: Hexadecanoyl-[acp] + NADP+ <=> trans-Hexadec-2-enoyl-[acp] + NADPH + H+ (R04970, EC 1.3.1.10). Catalysed by enoyl-[acyl-carrier protein] reductase I: fabI, LV780_16000.

Fatty acid biosynthesis, initiation (module M00082, complete in this genome):
(1) Acetyl-CoA => Malonyl-CoA. ATP + Acetyl-CoA + HCO3- <=> ADP + Orthophosphate + Malonyl-CoA (R00742, EC 6.4.1.2). Catalysed by acetyl-CoA carboxylase, biotin carboxylase subunit: accC (LV780_06505); acetyl-CoA carboxylase carboxyl transferase subunit alpha: LV780_11340; acetyl-CoA carboxylase carboxyl transferase subunit beta: accD (LV780_12940); acetyl-CoA carboxylase biotin carboxyl carrier protein: accB (LV780_06510).
(2) Malonyl-CoA => Malonyl-[acyl-carrier protein]. Malonyl-CoA + Acyl-carrier protein <=> CoA + Malonyl-[acyl-carrier protein] (R01626, EC 2.3.1.39). Catalysed by [acyl-carrier-protein] S-malonyltransferase: fabD (LV780_05745).
(3) From the substrate of step 1: Acetyl-CoA => Acetyl-[acyl-carrier protein]. Reaction R01624. No gene is listed for this step.
(4) Acetyl-[acyl-carrier protein] + Malonyl-[acyl-carrier protein] => Acetoacetyl-[acp]. Reaction R04355 (fabB, fabF), as in step 1 of module M00083.
- Alternative to steps 3-4: Acetyl-CoA + Malonyl-[acyl-carrier protein] => Acetoacetyl-[acp]. Acetyl-CoA + Malonyl-[acyl-carrier protein] <=> Acetoacetyl-[acp] + CoA + CO2 (R10707, EC 2.3.1.180). Catalysed by 3-oxoacyl-[acyl-carrier-protein] synthase III: LV780_08450.

Further reactions:
- trans-Hexadec-2-enoyl-CoA <=> (S)-3-Hydroxyhexadecanoyl-CoA. (S)-3-Hydroxyhexadecanoyl-CoA <=> trans-Hexadec-2-enoyl-CoA + H2O (R04738, EC 4.2.1.17). Catalysed by 3-hydroxyacyl-CoA dehydrogenase / enoyl-CoA hydratase / 3-hydroxybutyryl-CoA epimerase: LV780_10400.
- (S)-3-Hydroxyhexadecanoyl-CoA <=> 3-Oxopalmitoyl-CoA. (S)-3-Hydroxyhexadecanoyl-CoA + NAD+ <=> 3-Oxopalmitoyl-CoA + NADH + H+ (R04737, EC 1.1.1.35). Catalysed by 3-hydroxyacyl-CoA dehydrogenase / enoyl-CoA hydratase / 3-hydroxybutyryl-CoA epimerase: LV780_10400; 3-hydroxyacyl-CoA dehydrogenase: LV780_13780.
- trans-Tetradec-2-enoyl-CoA <=> (S)-3-Hydroxytetradecanoyl-CoA. (S)-3-Hydroxytetradecanoyl-CoA <=> trans-Tetradec-2-enoyl-CoA + H2O (R04740, EC 4.2.1.17). Catalysed by 3-hydroxyacyl-CoA dehydrogenase / enoyl-CoA hydratase / 3-hydroxybutyryl-CoA epimerase: LV780_10400.
- (S)-3-Hydroxytetradecanoyl-CoA <=> 3-Oxotetradecanoyl-CoA. (S)-3-Hydroxytetradecanoyl-CoA + NAD+ <=> 3-Oxotetradecanoyl-CoA + NADH (R04739, EC 1.1.1.35). Catalysed by 3-hydroxyacyl-CoA dehydrogenase / enoyl-CoA hydratase / 3-hydroxybutyryl-CoA epimerase: LV780_10400; 3-hydroxyacyl-CoA dehydrogenase: LV780_13780.
- 2-trans-Dodecenoyl-CoA <=> (S)-3-Hydroxydodecanoyl-CoA. (S)-3-Hydroxydodecanoyl-CoA <=> 2-trans-Dodecenoyl-CoA + H2O (R04170, EC 4.2.1.17). Catalysed by 3-hydroxyacyl-CoA dehydrogenase / enoyl-CoA hydratase / 3-hydroxybutyryl-CoA epimerase: LV780_10400.
- (S)-3-Hydroxydodecanoyl-CoA <=> 3-Oxododecanoyl-CoA. (S)-3-Hydroxydodecanoyl-CoA + NAD+ <=> 3-Oxododecanoyl-CoA + NADH + H+ (R04741, EC 1.1.1.35). Catalysed by 3-hydroxyacyl-CoA dehydrogenase / enoyl-CoA hydratase / 3-hydroxybutyryl-CoA epimerase: LV780_10400; 3-hydroxyacyl-CoA dehydrogenase: LV780_13780.
- trans-Dec-2-enoyl-CoA <=> (S)-Hydroxydecanoyl-CoA. (S)-Hydroxydecanoyl-CoA <=> trans-Dec-2-enoyl-CoA + H2O (R04744, EC 4.2.1.17). Catalysed by 3-hydroxyacyl-CoA dehydrogenase / enoyl-CoA hydratase / 3-hydroxybutyryl-CoA epimerase: LV780_10400.
- (S)-Hydroxydecanoyl-CoA <=> 3-Oxodecanoyl-CoA. (S)-Hydroxydecanoyl-CoA + NAD+ <=> 3-Oxodecanoyl-CoA + NADH + H+ (R04743, EC 1.1.1.35). Catalysed by 3-hydroxyacyl-CoA dehydrogenase: LV780_13780.
- trans-Oct-2-enoyl-CoA <=> (S)-3-Hydroxyoctanoyl-CoA. (S)-3-Hydroxyoctanoyl-CoA <=> trans-Oct-2-enoyl-CoA + H2O (R04746, EC 4.2.1.17). Catalysed by 3-hydroxyacyl-CoA dehydrogenase / enoyl-CoA hydratase / 3-hydroxybutyryl-CoA epimerase: LV780_10400.
- (S)-3-Hydroxyoctanoyl-CoA <=> 3-Oxooctanoyl-CoA. (S)-3-Hydroxyoctanoyl-CoA + NAD+ <=> 3-Oxooctanoyl-CoA + NADH + H+ (R04745, EC 1.1.1.35). Catalysed by 3-hydroxyacyl-CoA dehydrogenase / enoyl-CoA hydratase / 3-hydroxybutyryl-CoA epimerase: LV780_10400; 3-hydroxyacyl-CoA dehydrogenase: LV780_13780.
- trans-Hex-2-enoyl-CoA <=> (S)-Hydroxyhexanoyl-CoA. (S)-Hydroxyhexanoyl-CoA <=> trans-Hex-2-enoyl-CoA + H2O (R04749, EC 4.2.1.17). Catalysed by 3-hydroxyacyl-CoA dehydrogenase / enoyl-CoA hydratase / 3-hydroxybutyryl-CoA epimerase: LV780_10400.
- (S)-Hydroxyhexanoyl-CoA <=> 3-Oxohexanoyl-CoA. (S)-Hydroxyhexanoyl-CoA + NAD+ <=> 3-Oxohexanoyl-CoA + NADH + H+ (R04748, EC 1.1.1.35). Catalysed by 3-hydroxyacyl-CoA dehydrogenase / enoyl-CoA hydratase / 3-hydroxybutyryl-CoA epimerase: LV780_10400; 3-hydroxyacyl-CoA dehydrogenase: LV780_13780.
- 3-Oxohexanoyl-CoA <=> Butanoyl-CoA + Acetyl-CoA. Acetyl-CoA + Butanoyl-CoA <=> CoA + 3-Oxohexanoyl-CoA (R01177, EC 2.3.1.9). Catalysed by acetyl-CoA C-acetyltransferase: LV780_00055, LV780_10395, LV780_11270, LV780_15970.
- Crotonoyl-CoA <=> (S)-3-Hydroxybutanoyl-CoA. (S)-3-Hydroxybutanoyl-CoA <=> Crotonoyl-CoA + H2O (R03026, EC 4.2.1.17). Catalysed by 3-hydroxyacyl-CoA dehydrogenase / enoyl-CoA hydratase / 3-hydroxybutyryl-CoA epimerase: LV780_10400.
- (S)-3-Hydroxybutanoyl-CoA <=> Acetoacetyl-CoA. (S)-3-Hydroxybutanoyl-CoA + NAD+ <=> Acetoacetyl-CoA + NADH + H+ (R01975, EC 1.1.1.35). Catalysed by 3-hydroxyacyl-CoA dehydrogenase / enoyl-CoA hydratase / 3-hydroxybutyryl-CoA epimerase: LV780_10400; 3-hydroxyacyl-CoA dehydrogenase: LV780_13780.
- Acetoacetyl-CoA <=> Acetyl-CoA. 2 Acetyl-CoA <=> CoA + Acetoacetyl-CoA (R00238, EC 2.3.1.9). Catalysed by acetyl-CoA C-acetyltransferase: LV780_00055, LV780_10395, LV780_11270, LV780_15970.
- Hexadecanoic acid => Palmitoyl-CoA. ATP + Hexadecanoic acid + CoA <=> AMP + Palmitoyl-CoA + Diphosphate (R01280, EC 6.2.1.3). Catalysed by long-chain-fatty-acid---CoA ligase: LV780_09985.
- Hexadecanoyl-[acp] => 3-Oxostearoyl-[acp]. Hexadecanoyl-[acp] + Malonyl-[acyl-carrier protein] <=> 3-Oxostearoyl-[acp] + Acyl-carrier protein + CO2 (R07762, EC 2.3.1.179, 2.3.1.41). Catalysed by 3-oxoacyl-[acyl-carrier-protein] synthase I: fabB; 3-oxoacyl-[acyl-carrier-protein] synthase II: fabF.
- 3-Oxostearoyl-[acp] => (3R)-3-Hydroxyoctadecanoyl-[acyl-carrier protein]. 3-Oxostearoyl-[acp] + NADPH + H+ <=> (3R)-3-Hydroxyoctadecanoyl-[acyl-carrier protein] + NADP+ (R07763, EC 1.1.1.100). Catalysed by 3-oxoacyl-[acyl-carrier protein] reductase: fabG, LV780_08815, LV780_09180, LV780_16200.
- (3R)-3-Hydroxyoctadecanoyl-[acyl-carrier protein] => (2E)-Octadecenoyl-[acp]. (3R)-3-Hydroxyoctadecanoyl-[acyl-carrier protein] <=> (2E)-Octadecenoyl-[acp] + H2O (R07764, EC 2.3.1.-, 4.2.1.-). Catalysed by 3-hydroxyacyl-[acyl-carrier-protein] dehydratase: fabZ.
- (2E)-Octadecenoyl-[acp] => Octadecanoyl-[acyl-carrier protein]. (2E)-Octadecenoyl-[acp] + NADH + H+ <=> Octadecanoyl-[acyl-carrier protein] + NAD+ (R07765, EC 1.3.1.9). Catalysed by enoyl-[acyl-carrier protein] reductase I: fabI, LV780_16000.

Modules complete in this genome:
- beta-Oxidation, acyl-CoA synthesis (M00086)
- Fatty acid biosynthesis, initiation (M00082)
- Fatty acid biosynthesis, elongation (M00083)
